Transport, Outer Membrane Porin in Elusimicrobium minutum Pei191
Subsystem of EMBL GEMs Elusimicrobium minutum Pei191, a genome-scale metabolic model of Elusimicrobium minutum Pei191. It holds 52 reactions and 4 genes.
The model file names no subsystems; reactions are grouped by the subsystem or pathway that their identifiers have in BiGG, VMH, KEGG or MetaCyc, so a group may be only a fragment of its pathway.

- 4-Hydroxy-benzyl alcohol [extracellular space] ⇌ 4-Hydroxy-benzyl alcohol [periplasm]. 4-hydroxy-benzyl alcohol transport via diffusion (extracellular to periplasm), encoded by WP_012414492.1 or WP_012414933.1.
- L-alanine-D-glutamate-meso-2,6-diaminoheptanedioate-D-alanine [extracellular space] ⇌ L-alanine-D-glutamate-meso-2,6-diaminoheptanedioate-D-alanine [periplasm]. LalaDgluMdapDala (pentapeptide) transport via diffusion (extracellular to periplasm), no gene assigned.
- Acetate [extracellular space] ⇌ Acetate [periplasm]. Acetate transport via diffusion (extracellular to periplasm), encoded by WP_012414492.1 or WP_012414933.1.
- N-Acetyl-D-glucosamine(anhydrous)N-Acetylmuramic acid [extracellular space] ⇌ N-Acetyl-D-glucosamine(anhydrous)N-Acetylmuramic acid [periplasm]. GlcNAc-anhMurNAc transport via diffusion (extracellular to periplasm), no gene assigned.
- Arsenite [extracellular space] ⇌ Arsenite [periplasm]. Arsenite transport via diffusion (extracellular to periplasm), no gene assigned.
- Butyrate (n-C4:0) [extracellular space] ⇌ Butyrate (n-C4:0) [periplasm]. Butyrate transport via diffusion (extracellular to periplasm), encoded by WP_012414492.1 or WP_012414933.1.
- Calcium [extracellular space] ⇌ Calcium [periplasm]. Calcium (Ca+2) transport via diffusion (extracellular to periplasm) (EC 3.6.3.8), encoded by WP_012414492.1 or WP_012414933.1.
- Cadmium [extracellular space] ⇌ Cadmium [periplasm]. Cadmium (Cd+2) transport via diffusion (extracellular to periplasm), encoded by WP_012414492.1 or WP_012414933.1.
- Chloride [extracellular space] ⇌ Chloride [periplasm]. Chloride (Cl-1) transport via diffusion (extracellular to periplasm), encoded by WP_012414492.1 or WP_012414933.1.
- CO2 [extracellular space] ⇌ CO2 [periplasm]. CO2 transport via diffusion (extracellular to periplasm), encoded by WP_012414492.1 or WP_012414933.1.
- Co2+ [extracellular space] ⇌ Co2+ [periplasm]. Cobalt (Co+2) transport via diffusion (extracellular to periplasm), encoded by WP_012414492.1 or WP_012414933.1.
- Cu2+ [extracellular space] ⇌ Cu2+ [periplasm]. Copper (Cu+2) transport via diffusion (extracellular to periplasm), encoded by WP_012414492.1 or WP_012414933.1.
- Cytidine [extracellular space] ⇌ Cytidine [periplasm]. Cytidine transport via diffusion (extracellular to periplasm), no gene assigned.
- Deoxyguanosine [extracellular space] ⇌ Deoxyguanosine [periplasm]. Deoxyguanosine transport via diffusion (extracellular to periplasm), no gene assigned.
- Deoxyinosine [extracellular space] ⇌ Deoxyinosine [periplasm]. Deoxyinosine transport via diffusion (extracellular to periplasm), no gene assigned.
- Ethanol [extracellular space] ⇌ Ethanol [periplasm]. Ethanol transport via diffusion (extracellular to periplasm), encoded by WP_012414492.1 or WP_012414933.1.
- Fe2+ [extracellular space] ⇌ Fe2+ [periplasm]. Iron (II) transport via diffusion (extracellular to periplasm), encoded by WP_012414492.1 or WP_012414933.1.
- Fe3+ [extracellular space] ⇌ Fe3+ [periplasm]. Iron (III) transport via diffusion (extracellular to periplasm), encoded by WP_012414492.1 or WP_012414933.1.
- Formate [extracellular space] ⇌ Formate [periplasm]. Formate transport via diffusion (extracellular to periplasm), encoded by WP_012414492.1 or WP_012414933.1.
- Sn-Glycero-3-phosphoethanolamine [extracellular space] ⇌ Sn-Glycero-3-phosphoethanolamine [periplasm]. Glycero-3-phosphoethanolamine transport via diffusion (extracellular to periplasm), no gene assigned.
- Glycerophosphoserine [extracellular space] ⇌ Glycerophosphoserine [periplasm]. Glycerophosphserine transport via diffusion (extracellular to periplasm), no gene assigned.
- D-Galacturonate [extracellular space] ⇌ D-Galacturonate [periplasm]. D-galacturonate transport via diffusion (extracellular to periplasm), encoded by WP_012414492.1 or WP_012414933.1.
- D-Glucuronate [extracellular space] ⇌ D-Glucuronate [periplasm]. D-glucuronat transport via diffusion (extracellular to periplasm), encoded by WP_012414492.1 or WP_012414933.1.
- Glycerol [extracellular space] ⇌ Glycerol [periplasm]. Glycerol transport via diffusion (extracellular to periplasm), encoded by WP_012414492.1 or WP_012414933.1.
- Guanosine [extracellular space] ⇌ Guanosine [periplasm]. Guanosine transport via diffusion (extracellular to periplasm), no gene assigned.
- H2O [extracellular space] ⇌ H2O [periplasm]. H2O transport via diffusion (extracellular to periplasm), encoded by WP_012414492.1 or WP_012414933.1 or WP_012415442.1 or WP_083759835.1 (can also be spontaneous).
- Hydrogen sulfide [extracellular space] ⇌ Hydrogen sulfide [periplasm]. H2s transport via diffusion (extracellular to periplasm), no gene assigned.
- H2 [extracellular space] ⇌ H2 [periplasm]. Hydrogen transport via diffusion (extracellular to periplasm), encoded by WP_012414492.1 or WP_012414933.1.
- H+ [extracellular space] ⇌ H+ [periplasm]. Proton transport via diffusion (extracellular to periplasm), encoded by WP_012414492.1 or WP_012414933.1.
- Hypoxanthine [extracellular space] ⇌ Hypoxanthine [periplasm]. Hypoxanthine transport via diffusion (extracellular to periplasm), encoded by WP_012414492.1 or WP_012414933.1.
- L-Isoleucine [extracellular space] ⇌ L-Isoleucine [periplasm]. L-isoleucine transport via diffusion (extracellular to periplasm), encoded by WP_012414492.1 or WP_012414933.1.
- Myo-Inositol [extracellular space] ⇌ Myo-Inositol [periplasm]. Inositol transport via diffusion (extracellular to periplasm), no gene assigned.
- Potassium [extracellular space] ⇌ Potassium [periplasm]. Potassium transport via diffusion (extracellular to periplasm), encoded by WP_012414492.1 or WP_012414933.1.
- L-Leucine [extracellular space] ⇌ L-Leucine [periplasm]. L-leucine transport via diffusion (extracellular to periplasm), encoded by WP_012414492.1 or WP_012414933.1.
- Methanol [extracellular space] ⇌ Methanol [periplasm]. Methanol transport via diffusion (extracellular to periplasm), encoded by WP_012414492.1 or WP_012414933.1.
- Magnesium [extracellular space] ⇌ Magnesium [periplasm]. Magnesium (Mg+2) transport via diffusion (extracellular to periplasm), encoded by WP_012414492.1 or WP_012414933.1.
- Mn2+ [extracellular space] ⇌ Mn2+ [periplasm]. Manganese (Mn+2) transport via diffusion (extracellular to periplasm), encoded by WP_012414492.1 or WP_012414933.1.
- Sodium [extracellular space] ⇌ Sodium [periplasm]. Sodium transport via diffusion (extracellular to periplasm), encoded by WP_012414492.1 or WP_012414933.1.
- Ammonium [extracellular space] ⇌ Ammonium [periplasm]. Ammonia transport via diffusion (extracellular to periplasm), encoded by WP_012414492.1 or WP_012414933.1 (can also be spontaneous).
- Nickel [extracellular space] ⇌ Nickel [periplasm]. Nickel transport via diffusion (extracellular to periplasm), encoded by WP_012414492.1 or WP_012414933.1.
- Nitrite [extracellular space] ⇌ Nitrite [periplasm]. Nitrite transport via diffusion (extracellular to periplasm), encoded by WP_012414492.1 or WP_012414933.1.
- Nitrate [extracellular space] ⇌ Nitrate [periplasm]. Nitrate transport via diffusion (extracellular to periplasm), encoded by WP_012414492.1 or WP_012414933.1.
- Phosphate [extracellular space] ⇌ Phosphate [periplasm]. Phosphate transport via diffusion (extracellular to periplasm), encoded by WP_012414492.1 or WP_012414933.1.
- Propanal [extracellular space] ⇌ Propanal [periplasm]. Propanal transport via diffusion (extracellular to periplasm), no gene assigned.
- Propionate (n-C3:0) [extracellular space] ⇌ Propionate (n-C3:0) [periplasm]. Propionate transport via diffusion, encoded by WP_012414492.1 or WP_012414933.1.
- Pyruvate [extracellular space] ⇌ Pyruvate [periplasm]. Pyruvate transport via diffusion (extracellular to periplasm), encoded by WP_012414492.1 or WP_012414933.1.
- Sulfite [extracellular space] ⇌ Sulfite [periplasm]. Sulfite transport via diffusion (extracellular to periplasm), encoded by WP_012414492.1 or WP_012414933.1.
- Sulfate [extracellular space] ⇌ Sulfate [periplasm]. Sulfate transport via diffusion (extracellular to periplasm), encoded by WP_012414492.1 or WP_012414933.1.
- Thiosulfate [extracellular space] ⇌ Thiosulfate [periplasm]. Thiosulfate transport via diffusion (extracellular to periplasm), encoded by WP_012414492.1 or WP_012414933.1.
- L-Valine [extracellular space] ⇌ L-Valine [periplasm]. L-valine transport via diffusion (extracellular to periplasm), encoded by WP_012414492.1 or WP_012414933.1.
- D-Xylose [extracellular space] ⇌ D-Xylose [periplasm]. D-xylose transport via diffusion (extracellular to periplasm), no gene assigned.
- Zinc [extracellular space] ⇌ Zinc [periplasm]. Zinc (Zn+2) transport via diffusion (extracellular to periplasm), encoded by WP_012414492.1 or WP_012414933.1.

Genes: WP_012414492.1, WP_012414933.1, WP_012415442.1, WP_083759835.1